Pathway: alpha-Linolenic acid metabolism - Escherichia coli UMNK88 (ETEC, porcine)
KEGG pathway eun00592
Organism: Escherichia coli UMNK88 (ETEC, porcine) (Prokaryotes > Bacteria > Enterobacteria > Escherichia)
Genes are placed on KEGG's reference pathway by orthology. The organism may not use every step.
Class: Metabolism > Lipid metabolism

Reactions
* 3-Oxo-OPC8-CoA => OPC6-CoA. OPC6-CoA + Acetyl-CoA <=> CoA + 3-Oxo-OPC8-CoA (R07891, EC 2.3.1.16). Catalysed by acetyl-CoA acyltransferase: fadI (UMNK88_2894), fadA (UMNK88_4673).
* 3-Oxo-OPC6-CoA => OPC4-CoA. OPC4-CoA + Acetyl-CoA <=> CoA + 3-Oxo-OPC6-CoA (R07895, EC 2.3.1.16). Catalysed by acetyl-CoA acyltransferase: fadI, fadA.
* 3-Oxo-OPC4-CoA => (+)-7-Isojasmonic acid CoA. (+)-7-Isojasmonic acid CoA + Acetyl-CoA <=> CoA + 3-Oxo-OPC4-CoA (R07899, EC 2.3.1.16). Catalysed by acetyl-CoA acyltransferase: fadI, fadA.
* Phosphatidylcholine => (9Z,12Z,15Z)-Octadecatrienoic acid. Phosphatidylcholine + H2O <=> 1-Acyl-sn-glycero-3-phosphocholine + (9Z,12Z,15Z)-Octadecatrienoic acid (R07859, EC 3.1.1.4). Catalysed by phospholipase A1/A2: UMNK88_4634.
* Phosphatidylcholine => (9Z,12Z,15Z)-Octadecatrienoic acid. Phosphatidylcholine + H2O <=> 2-Acyl-sn-glycero-3-phosphocholine + (9Z,12Z,15Z)-Octadecatrienoic acid (R07860, EC 3.1.1.32). Catalysed by phospholipase A1/A2: UMNK88_4634.

Compounds on the reference map, across all species
Phosphatidylcholine; (9S,13S,15Z)-12-Oxophyto-10,15-dienoate; (9Z,15Z)-(13S)-12,13-Epoxyoctadeca-9,11,15-trienoic acid; (9S,13S,15Z)-12-Oxo-10,11-dihydrophyto-15-enoate; 13(S)-HPOT; (9Z,12Z,15Z)-Octadecatrienoic acid; (-)-Jasmonic acid; 3-Hexenol; Methyl jasmonate; Stearidonic acid; Traumatic acid; Traumatin; 3-Hexenal; 12-Oxo-9(Z)-dodecenoic acid; 13(S)-HOT; (+)-7-Isojasmonic acid; (+)-7-Isomethyljasmonate; Etherolenic acid; Colnelenic acid; 9(S)-HPOT; 9-Oxononanoic acid; 3,6-Nonadienal; 9,10-EOT; 10-OPDA; 9(S)-HOT; OPC8-CoA; trans-2-Enoyl-OPC8-CoA; 3-Oxo-OPC8-CoA; OPC6-CoA; trans-2-Enoyl-OPC6-CoA; 3-Oxo-OPC6-CoA; OPC4-CoA; trans-2-Enoyl-OPC4-CoA; 3-Oxo-OPC4-CoA; (+)-7-Isojasmonic acid CoA; 2(R)-HPOT; 2(R)-HOT; Heptadecatrienal; Norlinolenic acid; Volicitin; 17-Hydroxylinolenic acid; (3Z)-Hex-3-en-1-yl acetate; 9-Hydroxy-12-oxo-10(E),15(Z)-octadecadienoic acid; 9-Hydroxy-12-oxo-15(Z)-octadecenoic acid
